Pentose and glucuronate interconversions in Intestinimonas nov ERR171285
Subsystem of AGORA2 Intestinimonas nov ERR171285, a genome-scale metabolic model of Intestinimonas nov ERR171285, version 2.01. It holds 6 reactions and 6 genes.
Reactions are grouped by the subsystem they have in other AGORA2 strains.

- D-glucuronate ⇌ D-Fructuronate in the cytoplasm. glucuronate isomerase (D-glucuronate) (EC 5.3.1.12), encoded by ERR171285.contigs.RAST.CDS.167.
- D-Mannonate + NAD+ ⇌ D-Fructuronate + H+ + NADH in the cytoplasm. Mannonate oxidoreductase (EC 1.1.1.57), encoded by ERR171285.contigs.RAST.CDS.1637.
- D-Galacturonate ⇌ D-Tagaturonate in the cytoplasm. glucuronate isomerase (D-galacturonate) (EC 5.3.1.12), encoded by ERR171285.contigs.RAST.CDS.167.
- D-Altronate + NAD+ ⇌ H+ + NADH + D-Tagaturonate in the cytoplasm. tagaturonate reductase (EC 1.1.1.58), encoded by ERR171285.contigs.RAST.CDS.169.
- D-Mannonate → 2-Dehydro-3-deoxy-D-gluconate + H2O in the cytoplasm. D-mannonate hydrolyase (EC 4.2.1.8), encoded by ERR171285.contigs.RAST.CDS.1636.
- 2-Dehydro-3-deoxy-D-gluconate + ATP → 2-Dehydro-3-deoxy-D-gluconate 6-phosphate + ADP + H+ in the cytoplasm. 2-dehydro-3-deoxygluconokinase (EC 2.7.1.178, 2.7.1.45), encoded by ERR171285.contigs.RAST.CDS.166 or ERR171285.contigs.RAST.CDS.165.

Genes: ERR171285.contigs.RAST.CDS.166, ERR171285.contigs.RAST.CDS.165, ERR171285.contigs.RAST.CDS.167, ERR171285.contigs.RAST.CDS.1637, ERR171285.contigs.RAST.CDS.1636, ERR171285.contigs.RAST.CDS.169